One subsystem of Model Exported from COBRA Toolbox (emilpaulitz/PCM), a genome-scale metabolic model of an organism or community that the file does not name: 12 reactions and 5 genes.

reaction | equation | compartment | EC | gene rule | PMID
GTP 7,8-8,9-dihydrolase (diphosphate-forming) | 4 H2O, water + Guanosine triphosphate <=> 2 Orthophosphate + Formate + H+, proton + 2,5-Diamino-6-(5-phospho-D-ribosylamino)pyrimidin-4(3H)-one | chloroplast | 3.5.4.25 | ATTsu_0_5G62990 | -
5-amino-6-(5-phospho-D-ribitylamino)uracil phosphohydrolase | H2O, water + 5-Amino-6-(5'-phospho-D-ribitylamino)uracil <=> Orthophosphate + 2 H+, proton + 5-Amino-6-(1-D-ribitylamino)uracil | chloroplast | 3.1.3.104 | ATTsu_0_4G18850 | -
D-ribulose 5-phosphate formate-lyase (L-3,4-dihydroxybutan-2-one 4-phosphate-forming) | H+, proton + Ribulose 5-phosphate => Formate + L-3,4-Dihydroxybutan-2-one 4-phosphate | chloroplast | 4.1.99.12 | ATTsu_0_5G62990 | -
lumazine synthase; 2.5.1.78 | 5-Amino-6-(1-D-ribitylamino)uracil + L-3,4-Dihydroxybutan-2-one 4-phosphate <=> 2 H2O, water + Orthophosphate + 2 H+, proton + 6,7-Dimethyl-8-(D-ribityl)lumazine | chloroplast | 2.5.1.78 | - | -
diaminohydroxyphosphoribosylaminopyrimidine deaminase; 3.5.4.26 | H2O, water + H+, proton + 2,5-Diamino-6-(5-phospho-D-ribosylamino)pyrimidin-4(3H)-one => Ammonia + 5-Amino-6-(5'-phosphoribosylamino)uracil | chloroplast | 3.5.4.26 | ATTsu_0_4G28170 | -
aminodioxyphosphoribosylaminopyrimidine reductase; 1.1.1.193 | Nicotinamide adenine dinucleotide phosphate - reduced + H+, proton + 5-Amino-6-(5'-phosphoribosylamino)uracil => Nicotinamide adenine dinucleotide phosphate + 5-Amino-6-(5'-phospho-D-ribitylamino)uracil | chloroplast | 1.1.1.193 | ATTsu_0_4G28170 | -
FAD nucleotidohydrolase; 3.6.1.18 | H2O, water + FAD; Flavin adenine dinucleotide => Adenosine 5-monophosphate + 2 H+, proton + FMN; Riboflavin-5-phosphate | chloroplast | 3.6.1.18 | ATTsu_0_2G41190 | -
FAD synthase; 2.7.7.2 | Adenosine 5-triphosphate + H+, proton + FMN; Riboflavin-5-phosphate => Diphosphate, Pyrophosphate + FAD; Flavin adenine dinucleotide | chloroplast | 2.7.7.2 | - | -
FADH2:NADP+ oxidoreductase | Nicotinamide adenine dinucleotide phosphate - reduced + H+, proton + FAD; Flavin adenine dinucleotide <=> Nicotinamide adenine dinucleotide phosphate + FADH2 | chloroplast | 1.5.1.30, 1.5.1.45 | - | -
riboflavin kinase; 2.7.1.26 | Adenosine 5-triphosphate + H+, proton + Riboflavin => Adenosine 5-diphosphate + FMN; Riboflavin-5-phosphate | chloroplast | 2.7.1.26 | - | -
riboflavin synthase; 2.5.1.9 | 2 6,7-Dimethyl-8-(D-ribityl)lumazine => 5-Amino-6-(1-D-ribitylamino)uracil + Riboflavin | chloroplast | 2.5.1.9 | ATTsu_0_2G20550 | -
riboflavin transporter | Riboflavin [chloroplast] => Riboflavin [cytosol] | several | - | - | -

Subsystem: Riboflavin metabolism